One subsystem of syneco_glucose_bofdat (SBGlab/GEM-Synechococcus-elongatus-PCC-7942-iMS837), a genome-scale metabolic model of Synechococcus elongatus PCC 7942 = FACHB-805: 5 reactions and 6 genes.
The model file names no subsystems; reactions are grouped by the subsystem or pathway that their identifiers have in BiGG, VMH, KEGG or MetaCyc, so a group may be only a fragment of its pathway.

1. Ornithine transacetylase, EC 2.3.1.35
   N-Acetylornithine + L-Glutamate -> N-Acetyl-L-glutamate + L-Ornithine  (cytosol)
   Genes: Synpcc7942_1896

2. L-alanine dehydrogenase, EC 1.4.1.1
   L-Alanine + H2O + NAD+ <-> H+ + NADH + ammonium ion + Pyruvate  (cytosol)
   Genes: Synpcc7942_1760

3. Citramalate synthase
   Acetyl-CoA + H2O + Pyruvate -> (R)-2-Methylmalate + CoA + H+  (cytosol)
   Genes: Synpcc7942_0428 or Synpcc7942_1410

4. Citramalate dehydratase
   (R)-2-Methylmalate <-> 2-Methylmaleate + H2O  (cytosol)
   Genes: Synpcc7942_1898 and Synpcc7942_2548

5. 3-methylmalate hydratase, EC 4.2.1.35
   2-Methylmaleate + H2O <-> D-erythro-3-Methylmalate  (cytosol)
   Genes: Synpcc7942_1898 and Synpcc7942_2548

Subsystem: Amino Acid Metabolism